Pathway: Glycerolipid metabolism - Rhodococcoides fascians PBTS 2
KEGG pathway rhs00561
Organism: Rhodococcoides fascians PBTS 2 (Prokaryotes > Bacteria > Actinomycetota > Rhodococcoides)
Genes are placed on KEGG's reference pathway by orthology. The organism may not use every step.
Class: Metabolism > Lipid metabolism

[Reactions]
* D-Glyceraldehyde <=> D-Glycerate. D-Glyceraldehyde + NAD+ + H2O <=> D-Glycerate + NADH + H+ (R01752, EC 1.2.1.3). Catalysed by aldehyde dehydrogenase (NAD+): styD_2 (A3Q41_02910).
* D-Glycerate => 2-Phospho-D-glycerate. D-Glycerate + ATP <=> 2-Phospho-D-glycerate + ADP (R08572, EC 2.7.1.165). Catalysed by glycerate 2-kinase: garK_1 (A3Q41_03142), garK_2 (A3Q41_04351), garK_3 (A3Q41_04784).
* Glycerol <=> D-Glyceraldehyde. Glycerol + NADP+ <=> D-Glyceraldehyde + NADPH + H+ (R01041, EC 1.1.1.2). Catalysed by alcohol dehydrogenase (NADP+): adhC2_1 (A3Q41_00612).
